One subsystem of AGORA2 Helicobacter pylori GAMchJs124i, a genome-scale metabolic model of Helicobacter pylori GAMchJs124i, version 2.01: 15 reactions and 18 genes.
Reactions are grouped by the subsystem they have in other AGORA2 strains.

reaction | equation | compartment | EC | gene rule | PMID
aconitase (half-reaction A, Citrate hydro-lyase) | Citrate <-> cis-Aconitate + H2O | cytoplasm | 4.2.1.3 | HMPREF1434_RS05085 | -
aconitase (half-reaction B, Isocitrate hydro-lyase) | cis-Aconitate + H2O <-> Isocitrate | cytoplasm | 4.2.1.3 | HMPREF1434_RS05085 | -
Isocitrate Dehydrogenase (NADP) | Isocitrate + NADP+ -> 2-Oxoglutarate + CO2 + NADPH | cytoplasm | 1.1.1.42 | 1159062.3.368_7.peg | -
2-oxoglutarate synthase (rev) | CO2 + Reduced ferredoxin + Succinyl-CoA <-> 2-Oxoglutarate + CoA + Oxidized ferredoxin + H+ | cytoplasm | 1.2.7.3 | 1159062.3.1265_17.peg or 1159062.3.1266_15.peg or 1159062.3.1267_14.peg or 1159062.3.1268_16.peg | -
Oxaloacetate synthase, reversible | Citrate + CoA + H+ <-> Acetyl-CoA + H2O + Oxaloacetate | cytoplasm | 2.3.3.1, 2.3.3.3, 4.1.3.7 | 1159062.3.369.peg | -
(S)-Malate:FAD oxidoreductase | FAD + L-malate <-> FADH2 + Oxaloacetate | cytoplasm | 1.1.5.4 | HMPREF1434_RS08540 or WP_001941617.1 | -
ITP oxaloacetate carboxy lyase adding ITP phosphoenolpyruvate forming, irreversible | ITP(3-) + Oxaloacetate -> CO2 + IDP(3-) + Phosphoenolpyruvate | cytoplasm | - | HMPREF1434_RS02585 or WP_001976352.1 | -
succinate dehyrdogenase | FADH2 + Ubiquinone-8 <-> FAD + Ubiquinol-8 | cytoplasm | 1.3.99.1 | HMPREF1434_RS09025 and HMPREF1434_RS09030 | -
fumarate reductase | Fumarate + Menaquinol 8 -> Menaquinone 8 + Succinate | cytoplasm | 1.3.99.1 | 1159062.3.825_22.peg or 1159062.3.826_25.peg | -
Malate dehydrogenase (menaquinone 8 as acceptor) | L-malate + Menaquinone 8 -> Menaquinol 8 + Oxaloacetate | cytoplasm | 1.1.5.4 | 1159062.3.717_40.peg | -
succinate dehydrogenase | FAD + Succinate <-> FADH2 + Fumarate | cytoplasm | 1.3.5.2 | (unknown gene and HMPREF1434_RS09025 and HMPREF1434_RS09030) or WP_000706027.1 | -
fumarate reductase | 2-Demethylmenaquinol 8 + Fumarate -> 2-Demethylmenaquinone 8 + Succinate | cytoplasm | 1.3.99.1 | 1159062.3.825_22.peg or 1159062.3.826_25.peg | -
fumarate reductase | Fumarate + Ubiquinol-8 -> Ubiquinone-8 + Succinate | cytoplasm | 1.3.99.1 | - | -
Fumarase | Fumarate + H2O <-> L-malate | cytoplasm | 4.2.1.2 | 1159062.3.1072_36.peg | -
Malate dehydrogenase (ubiquinone 8 as acceptor) | L-malate + Ubiquinone-8 -> Oxaloacetate + Ubiquinol-8 | cytoplasm | 1.1.5.4 | 1159062.3.717_40.peg | -

Subsystem: Citric acid cycle